NT5072 (franciscozorrilla/melanie_screen_GEMs): Aromatic Compound degradation
Organism: an organism or community that the file does not name
4 reactions.
The model file names no subsystems; reactions are grouped by the subsystem or pathway that their identifiers have in BiGG, VMH, KEGG or MetaCyc, so a group may be only a fragment of its pathway.

reaction | equation | compartment | EC | gene rule | PMID
Benzoate CoA ligase | ATP + CoA + 4 H+ + Benzoate → AMP + Diphosphate + Benzoyl-CoA | cytosol | 6.2.1.25 | - | -
Benzoylsuccinyl-CoA thiolase | CoA + 4 H+ + O-Succinylbenzoyl-CoA ⇌ Succinyl-CoA + Benzoyl-CoA | cytosol | - | - | -
Succinyl:benzoate CoA transferase | 4 H+ + Succinyl-CoA + Benzoate ⇌ Succinate + Benzoyl-CoA | cytosol | - | - | -
VNDH 2 | H2O + NAD+ + 4-Hydroxybenzaldehyde → 4-Hydroxybenzoate + 2 H+ + NADH | cytosol | 1.2.1.64 | - | -